Cardiolipin Biosynthesis CL(16:0/20:3(11Z,14Z,17Z)/16:1(9Z)/16:1(9Z)) (SMP0207213)

Organism: Homo sapiens
Category: Metabolic

Summary:
Cardiolipin (CL) is an important component of the inner mitochondrial membrane where it constitutes about 20% of the total lipid composition. It is essential for the optimal function of numerous enzymes that are involved in mitochondrial energy metabolism (Wikipedia). Cardiolipin biosynthesis occurs mainly in the mitochondria, but there also exists an alternative synthesis route for CDP-diacylglycerol that takes place in the endoplasmic reticulum. This second route may supplement this pathway. All membrane-localized enzymes are coloured dark green in the image. First, dihydroxyacetone phosphate (or glycerone phosphate) from glycolysis is used by the cytosolic enzyme glycerol-3-phosphate dehydrogenase [NAD(+)] to synthesize sn-glycerol 3-phosphate. Second, the mitochondrial outer membrane enzyme glycerol-3-phosphate acyltransferase esterifies an acyl-group to the sn-1 position of sn-glycerol 3-phosphate to form 1-acyl-sn-glycerol 3-phosphate (lysophosphatidic acid or LPA). Third, the enzyme 1-acyl-sn-glycerol-3-phosphate acyltransferase converts LPA into phosphatidic acid (PA or 1,2-diacyl-sn-glycerol 3-phosphate) by esterifying an acyl-group to the sn-2 position of the glycerol backbone. PA is then transferred to the inner mitochondrial membrane to continue cardiolipin synthesis. Fourth, magnesium-dependent phosphatidate cytidylyltransferase catalyzes the conversion of PA into CDP-diacylglycerol. Fifth, CDP-diacylglycerol--glycerol-3-phosphate 3-phosphatidyltransferase synthesizes phosphatidylglycerophosphate (PGP). Sixth, phosphatidylglycerophosphatase and protein-tyrosine phosphatase dephosphorylates PGP to form phosphatidylglycerol (PG). Last, cardiolipin synthase catalyzes the synthesis of cardiolipin by transferring a phosphatidyl group from a second CDP-diacylglycerol to PG. It requires a divalent metal cation cofactor.

Proteins:
Glycerol-3-phosphate dehydrogenase [NAD(+)], cytoplasmic (GPD1, P21695); 1-Acyl-sn-glycerol-3-phosphate acyltransferase epsilon (AGPAT5, Q9NUQ2); Phosphatidate cytidylyltransferase 2 (CDS2, O95674); CDP-diacylglycerol--glycerol-3-phosphate 3-phosphatidyltransferase, mitochondrial (PGS1, Q32NB8); Phosphatidylglycerophosphatase and protein-tyrosine phosphatase 1 (PTPMT1, Q8WUK0); Cardiolipin synthase (CRLS1, Q9UJA2); Glycerol-3-phosphate acyltransferase

Genes in the diagram:
GPAM

Metabolites:
CDP-DG(16:1(9Z)/16:1(9Z)); Coenzyme A; Cytidine monophosphate; Cytidine triphosphate; Dihydroxyacetone phosphate; Eicosatrienoyl-CoA; Glycerol 3-phosphate; Hydrogen Ion; LysoPA(16:0/0:0); NAD; NADH; PG(16:0/16:0); Phosphate; Pyrophosphate; Water

Reactions among these elements:
1. Dihydroxyacetone phosphate + NADH => Glycerol 3-phosphate + NAD; catalysed by Glycerol-3-phosphate dehydrogenase [NAD(+)], cytoplasmic (GPD1)

References:
PMID 16678169, PMID 21173190, PMID 22409430, PMID 18238778, PMID 16460752, PMID 24549054, PMID 7772607, PMID 14702039, PMID 17974005